Path2Models BMID000000141734: Reactions with no subsystem (part 2 of 4)
Organism: Odoribacter splanchnicus (strain ATCC 29572 / DSM 20712 / JCM 15291 / NCTC 10825 / 1651/6)
620 reactions and 450 genes.

reaction | equation | compartment | EC | gene rule | PMID
MNXR64058_i | H(+) + a cis,cis-delta5,17-3-oxo-C36:2-[acp] + NADPH <-> a cis,cis-delta5,17-3-hydroxyC36:2[acp] + NADP(+) | intracellular | 1.1.1.100 | MetaCyc_GI68_677_MONOMER or MetaCyc_GI68_716_MONOMER or MetaCyc_GI68_979_MONOMER or MetaCyc_GI68_980_MONOMER or MetaCyc_GI68_3057_MONOMER | -
MNXR23874_i | H(+) + NADPH + a 3-oxo-dodecanoyl-[acp] <-> a (R)-3-hydroxydodecanoyl-[acp] + NADP(+) | intracellular | 1.1.1.100 | - | -
MNXR23875_i | H2O + a trans dodec-2-enoyl-[acp] <-> a (R)-3-hydroxydodecanoyl-[acp] | intracellular | 4.2.1.59 | - | -
MNXR64075_i | H(+) + a cis,cis-delta11,23-3-oxo-C42:2-[acp] + NADPH <-> a cis,cis-delta11,23-3-hydroxyC42:2-[acp] + NADP(+) | intracellular | 1.1.1.100 | MetaCyc_GI68_677_MONOMER or MetaCyc_GI68_716_MONOMER or MetaCyc_GI68_979_MONOMER or MetaCyc_GI68_980_MONOMER or MetaCyc_GI68_3057_MONOMER | -
MNXR5632_i | H(+) + oxalatosuccinate(3-) + NADPH <-> D-threo-isocitrate(3-) + NADP(+) | intracellular | 1.1.1.-, 1.1.1.42 | - | -
MNXR444_i | H2O + cis-aconitate(3-) <-> D-threo-isocitrate(3-) | intracellular | 4.2.1.3 | - | -
MNXR3146_i | H(+) + (S)-2-hydroxy-2-ethyl-3-oxobutanoate + NADPH <-> (2R,3R)-2,3-dihydroxy-3-methylpentanoate + NADP(+) | intracellular | 1.1.1.86 | MetaCyc_GI68_2959_MONOMER | -
MNXR14671_i: trans-1,2-dihydrobenzene-1,2-diol:NADP+ oxidoreductase | (1R,2R)-cyclohexa-3,5-diene-1,2-diol + NADP(+) <-> H(+) + catechol + NADPH | intracellular | 1.3.1.20 | MetaCyc_GI68_2821_MONOMER | -
MNXR22342_i | H(+) + NADPH + 3-[(3aS,4S,7aS)-7a-methyl-1,5-dioxo-octahydro-1H-inden-4-yl]propanoyl-CoA <-> 5-hydroxy-3-[(3aS,4S,5R,7aS)-7a-methyl-1,5-dioxo-octahydro-1H-inden-4-yl]propanoyl-CoA + NADP(+) | intracellular | 1.1.1.145 | - | -
MNXR62680_i | AH2 + (2E)-3-[(3aS,4S,5R,7aS)-5-hydroxy-7a-methyl-1-oxo-octahydro-1H-inden-4-yl]prop-2-enoyl-CoA <-> 5-hydroxy-3-[(3aS,4S,5R,7aS)-7a-methyl-1,5-dioxo-octahydro-1H-inden-4-yl]propanoyl-CoA + an oxidized electron acceptor | intracellular | 1.3.99.- | - | -
MNXR56677_i: succinate:acceptor oxidoreductase | AH2 + fumarate(2-) <-> succinate(2-) + an oxidized electron acceptor | intracellular | 1.3.99.1 | Odosp_3235 or Odosp_3236 or Odosp_3237 or MetaCyc_GI68_3295_MONOMER | -
MNXR57578_i | 2 H(+) + 2-iminoacetate + 5'-deoxyadenosine + L-methionine zwitterion + 4-methylphenol + an oxidized electron acceptor <-> S-adenosyl-L-methionine + AH2 + L-tyrosine zwitterion | intracellular | 4.1.99.19 | MetaCyc_GI68_634_MONOMER | -
MNXR56309_i: NADH:acceptor oxidoreductase | H(+) + NADH(2-) + an oxidized electron acceptor <-> AH2 + NAD(+) | intracellular | 1.6.99.3, 1.6.99.5 | MetaCyc_GI68_1471_MONOMER or MetaCyc_GI68_1468_MONOMER or MetaCyc_GI68_2816_MONOMER or MetaCyc_GI68_187_MONOMER or MetaCyc_GI68_1470_MONOMER or MetaCyc_GI68_1474_MONOMER or MetaCyc_GI68_1475_MONOMER or MetaCyc_GI68_1476_MONOMER | -
MNXR63289_i | H(+) + 2-acetyllactate + an oxidized electron acceptor <-> CO(2) + butane-2,3-dione + AH2 | intracellular | - | - | -
MNXR56260_i: NADPH:acceptor oxidoreductase | H(+) + NADPH + an oxidized electron acceptor <-> AH2 + NADP(+) | intracellular | 1.6.99.1, 1.6.99.6 | MetaCyc_GI68_1767_MONOMER | -
MNXR56715_i: ammonia:acceptor oxidoreductase | AH2 + hydroxylamine <-> NH4(+) + H2O + an oxidized electron acceptor | intracellular | 1.7.99.1 | MetaCyc_GI68_1101_MONOMER | -
MNXR24226_i | H(+) + NH4(+) <-> NH4(+) | intracellular | - | - | -
MNXR7025_i: S-Adenosyl-L-homocysteine aminohydrolase | H(+) + S-adenosyl-L-homocysteine + H2O <-> NH4(+) + S-inosyl-L-homocysteine zwitterion | intracellular | 3.5.4.28 | MetaCyc_GI68_2612_MONOMER | -
MNXR62931_i | H(+) + 2-iminoacetate + H2O <-> NH4(+) + glyoxylate | intracellular | 1.4.3.19 | - | -
MNXR7278_i: glycine:NAD+ oxidoreductase (deaminating) | H2O + glycine + NAD(+) <-> H(+) + NADH(2-) + NH4(+) + glyoxylate | intracellular | 1.4.1.1, 1.4.1.10 | MetaCyc_GI68_1953_MONOMER | -
MNXR26379_i | 2 H(+) + NADH(2-) + urate <-> 9H-xanthine + H2O + NAD(+) | intracellular | 1.17.1.4 | - | -
MNXR23948_i | H(+) + NADH(2-) + a crotonyl-[acp] <-> a butyryl-[acp] + NAD(+) | intracellular | 1.3.1.9 | MetaCyc_GI68_770_MONOMER | -
MNXR63792_i | H(+) + a butyryl-[acp] + malonyl-CoA <-> CoA + CO(2) + a 3-oxo-hexanoyl-[acp] | intracellular | 2.3.1.41 | MetaCyc_GI68_900_MONOMER or MetaCyc_GI68_2564_MONOMER | -
MNXR37880_i | CO(2) + a 3-oxo-hexanoyl-[acp] + holo-[acyl-carrier protein] <-> a butyryl-[acp] + a malonyl-[acp] | intracellular | 2.3.1.41 | MetaCyc_GI68_900_MONOMER or MetaCyc_GI68_2564_MONOMER | -
MNXR64030_i | a cis,cis-delta3,15-C34:2-[acp] + a malonyl-[acp] <-> a cis,cis-delta5,17-3-oxo-C36:2-[acp] + CO(2) + holo-[acyl-carrier protein] | intracellular | 2.3.1.179 | MetaCyc_GI68_3030_MONOMER | -
MNXR64046_i | a cis,cis-delta11,23-C42:2-[acp] + a malonyl-[acp] <-> a cis,cis-delta13,25-3-oxo-C44:2-[acp] + CO(2) + holo-[acyl-carrier protein] | intracellular | 2.3.1.179 | MetaCyc_GI68_3030_MONOMER | -
MNXR64060_i | a cis,cis-delta13,25-C44:2-[acp] + a malonyl-[acp] <-> a cis,cis-delta15,27-3-oxo-C46:2-[acp] + CO(2) + holo-[acyl-carrier protein] | intracellular | 2.3.1.179 | MetaCyc_GI68_3030_MONOMER | -
MNXR64087_i | a cis,cis-delta17,29-C48:2-[acp] + a malonyl-[acp] <-> a cis,cis-delta19,31-3-oxo-C50:2-[acp] + CO(2) + holo-[acyl-carrier protein] | intracellular | 2.3.1.179 | MetaCyc_GI68_3030_MONOMER | -
MNXR64055_i | a cis,cis-delta17,35-C54:2-[acp] + a malonyl-[acp] <-> a cis,cis-delta19,37-3-oxo-C56:2-[acp] + CO(2) + holo-[acyl-carrier protein] | intracellular | 2.3.1.179 | MetaCyc_GI68_3030_MONOMER | -
MNXR64023_i | a cis,cis-delta7,19-C38:2-[acp] + a malonyl-[acp] <-> a cis,cis-delta9,21-3-oxo-C40:2-[acp] + CO(2) + holo-[acyl-carrier protein] | intracellular | 2.3.1.179 | MetaCyc_GI68_3030_MONOMER | -
MNXR37884_i | CO(2) + a 3-oxo-myristoyl-[acp] + holo-[acyl-carrier protein] <-> a dodecanoyl-[acp] + a malonyl-[acp] | intracellular | 2.3.1.41 | MetaCyc_GI68_900_MONOMER or MetaCyc_GI68_2564_MONOMER | -
MNXR37881_i | CO(2) + a 3-oxo-octanoyl-[acp] + holo-[acyl-carrier protein] <-> a malonyl-[acp] + a hexanoyl-[acp] | intracellular | 2.3.1.41 | MetaCyc_GI68_900_MONOMER or MetaCyc_GI68_2564_MONOMER | -
MNXR24531_i | CoA + CO(2) + a 3-oxo-behenoyl-[acp] <-> icosanoyl-CoA(4-) + a malonyl-[acp] | intracellular | 2.3.1.41 | MetaCyc_GI68_900_MONOMER or MetaCyc_GI68_2564_MONOMER | -
MNXR37883_i | CO(2) + a 3-oxo-dodecanoyl-[acp] + holo-[acyl-carrier protein] <-> a decanoyl-[acp] + a malonyl-[acp] | intracellular | 2.3.1.41 | MetaCyc_GI68_900_MONOMER or MetaCyc_GI68_2564_MONOMER | -
MNXR23951_i | H(+) + NADH(2-) + a trans-Δ2-decenoyl-[acp] <-> a decanoyl-[acp] + NAD(+) | intracellular | 1.3.1.9 | MetaCyc_GI68_770_MONOMER | -
MNXR63795_i | H(+) + a decanoyl-[acp] + malonyl-CoA <-> CoA + CO(2) + a 3-oxo-dodecanoyl-[acp] | intracellular | 2.3.1.41 | MetaCyc_GI68_900_MONOMER or MetaCyc_GI68_2564_MONOMER | -
MNXR62640_i | 2 H(+) + 2-Methyl-4-amino-5-hydroxymethylpyrimidine diphosphate + 2-(2-carboxy-4-methylthiazol-5-yl)ethyl phosphate <-> diphosphate(3-) + CO(2) + thiamine(1+) monophosphate(2-) | intracellular | 2.5.1.3 | MetaCyc_GI68_636_MONOMER | -
MNXR55423_i: R09094 | H(+) + formate <-> CO(2) + H2 | intracellular | - | MetaCyc_GI68_1469_MONOMER | -
MNXR61625_i | CoA + 2-oxoglutarate + NAD(+) <-> NADH(2-) + CO(2) + succinyl-CoA | intracellular | - | MetaCyc_GI68_1321_MONOMER | -
MNXR64187_i | ADP + phosphate + succinyl-CoA <-> CoA + succinate(2-) + ATP | intracellular | 6.2.1.5 | - | -
MNXR64189_i | succinate(2-) + L-glutamine residue <-> an ubiquinol + fumarate(2-) | intracellular | 1.3.5.1 | MetaCyc_GI68_842_MONOMER | -
MNXR62271_i | ethanol + L-glutamine residue <-> an ubiquinol + acetaldehyde | intracellular | 1.1.5.5 | MetaCyc_GI68_3229_MONOMER | -
MNXR62587_i | 5 H(+) + 2 H2O + 2 L-glutamine residue <-> 5 H(+) + 2 an ubiquinol + dioxygen | intracellular | 1.10.3.10, 1.10.3.11 | MetaCyc_GI68_3143_MONOMER or MetaCyc_GI68_3144_MONOMER | -
MNXR63906_i | 4 H(+) + 2 H2O + 2 L-glutamine residue <-> 4 H(+) + 2 an ubiquinol + dioxygen | intracellular | 1.10.3.- | MetaCyc_GI68_3143_MONOMER or MetaCyc_GI68_3144_MONOMER | -
MNXR61961_i | beta-D-glucose + L-glutamine residue <-> an ubiquinol + D-glucono-1,5-lactone | intracellular | 1.1.5.2 | - | -
MNXR62394_i | H2O + pyruvate + L-glutamine residue <-> CO(2) + an ubiquinol + acetate | intracellular | 1.2.5.1 | MetaCyc_GI68_1795_MONOMER | -
MNXR62045_i | 5 H(+) + NADH(2-) + L-glutamine residue <-> 4 H(+) + an ubiquinol + NAD(+) | intracellular | 1.6.5.3 | MetaCyc_GI68_185_MONOMER or MetaCyc_GI68_1471_MONOMER or MetaCyc_GI68_1472_MONOMER or MetaCyc_GI68_1625_MONOMER or MetaCyc_GI68_1626_MONOMER or MetaCyc_GI68_1627_MONOMER or MetaCyc_GI68_1628_MONOMER or MetaCyc_GI68_1629_MONOMER | -
MNXR63912_i | H(+) + NADH(2-) + L-glutamine residue <-> an ubiquinol + NAD(+) | intracellular | 1.6.5.3, 1.6.5.9 | MetaCyc_GI68_1471_MONOMER or MetaCyc_GI68_1472_MONOMER | -
MNXR63948_i | (S)-dihydroorotate + L-glutamine residue <-> an ubiquinol + orotate | intracellular | 1.3.5.2, 1.3.99.11 | MetaCyc_GI68_631_MONOMER | -
MNXR63900_i | L-glutamine residue + sn-glycerol 3-phosphate(2-) <-> an ubiquinol + glycerone phosphate | intracellular | 1.1.5.3 | MetaCyc_GI68_3388_MONOMER | -
MNXR21689_i | fluoroacetaldehyde + glycerone phosphate <-> 5-fluoro-5-deoxy-d-ribulose-1-phosphate | intracellular | - | - | -
MNXR21688_i | 5-fluoro-5-deoxy-D-ribose-1-phosphate <-> 5-fluoro-5-deoxy-d-ribulose-1-phosphate | intracellular | 5.3.1.- | MetaCyc_GI68_2254_MONOMER | -
MNXR55516_i | Ubiquinone-8 + sn-glycerol 3-phosphate(2-) <-> ubiquinol-8 + glycerone phosphate | intracellular | 1.1.5.3, 1.1.99.5 | MetaCyc_GI68_3388_MONOMER or MetaCyc_GI68_3381_MONOMER or MetaCyc_GI68_3386_MONOMER or MetaCyc_GI68_3387_MONOMER | -
MNXR49865_i | glycerone phosphate + an electron-transfer-related quinol <-> an electron-transfer-related quinone + sn-glycerol 3-phosphate(2-) | intracellular | 1.1.5.3 | MetaCyc_GI68_3388_MONOMER or MetaCyc_GI68_3381_MONOMER or MetaCyc_GI68_3386_MONOMER or MetaCyc_GI68_3387_MONOMER | -
MNXR63856_i | sn-glycerol 1-phosphate(2-) + a diacylglycerol prolipoprotein <-> a prolipoprotein + sn-glycerol 3-phosphate(2-) | intracellular | - | MetaCyc_GI68_474_MONOMER | -
MNXR23954_i | H(+) + NADH(2-) + a trans hexadecenoyl-[acp] <-> a palmitoyl-[acp] + NAD(+) | intracellular | 1.3.1.9 | MetaCyc_GI68_770_MONOMER | -
RXN3O-1803 | a palmitoyl-[acp] + a malonyl-[acp] <-> a 3-oxo-stearoyl-[acp] + CO(2) + holo-[acyl-carrier protein] | intracellular | - | MetaCyc_GI68_900_MONOMER or MetaCyc_GI68_2564_MONOMER | -
MNXR63788_i | H(+) + a palmitoyl-[acp] + malonyl-CoA <-> a 3-oxo-stearoyl-[acp] + CoA + CO(2) | intracellular | 2.3.1.41 | MetaCyc_GI68_900_MONOMER or MetaCyc_GI68_2564_MONOMER | -
MNXR731_i: R03758 | 2 H(+) + L-2-amino-3-oxobutanoate <-> ammonioacetone + CO(2) | intracellular | 1.1.1.103 | - | -
MNXR63219_i | H(+) + a 2(R)-hydroperoxy fatty acid <-> CO(2) + H2O + fatty aldehyde | intracellular | - | - | -
MNXR63796_i | H(+) + a dodecanoyl-[acp] + malonyl-CoA <-> CoA + CO(2) + a 3-oxo-myristoyl-[acp] | intracellular | 2.3.1.41 | MetaCyc_GI68_900_MONOMER or MetaCyc_GI68_2564_MONOMER | -
MNXR64018_i | a cis-delta19-C38:1-[acp] + a malonyl-[acp] <-> a cis-delta21-3-oxo-C40:1-[acp] + CO(2) + holo-[acyl-carrier protein] | intracellular | 2.3.1.41 | MetaCyc_GI68_900_MONOMER or MetaCyc_GI68_2564_MONOMER | -
MNXR64033_i | a cis-delta7-C26:1-[acp] + a malonyl-[acp] <-> a cis-delta9-3-oxo-C28:1-[acp] + CO(2) + holo-[acyl-carrier protein] | intracellular | 2.3.1.41 | MetaCyc_GI68_900_MONOMER or MetaCyc_GI68_2564_MONOMER | -
MNXR64084_i | a cis-delta15-C34:1-[acp] + a malonyl-[acp] <-> a cis-delta17-3-oxo-C36:1-[acp] + CO(2) + holo-[acyl-carrier protein] | intracellular | 2.3.1.41 | MetaCyc_GI68_900_MONOMER or MetaCyc_GI68_2564_MONOMER | -
MNXR36837_i | CO(2) + a 3-oxoacyl-[acp] + holo-[acyl-carrier protein] <-> a 2,3,4-saturated fatty acyl-[acp] + a malonyl-[acp] | intracellular | 2.3.1.41 | MetaCyc_GI68_900_MONOMER or MetaCyc_GI68_2564_MONOMER | -
MNXR20330_i | H(+) + NADH(2-) + a trans-2-enoyl-[acyl-carrier protein] <-> a 2,3,4-saturated fatty acyl-[acp] + NAD(+) | intracellular | 1.3.1.9 | MetaCyc_GI68_770_MONOMER | -
MNXR20331_i | H(+) + a trans-2-enoyl-[acyl-carrier protein] + NADPH <-> NADP(+) + a 2,3,4-saturated fatty acyl-[acp] | intracellular | 1.3.1.10 | - | -
RXN-14023 | glycolaldehyde + H(+) + NADPH <-> ethylene glycol + NADP(+) | intracellular | - | MetaCyc_GI68_2716_MONOMER | -
MNXR32099_i | H(+) + NADPH + precorrin-6A <-> NADP(+) + precorrin-6B | intracellular | 1.3.1.54 | MetaCyc_GI68_2466_MONOMER | -
MNXR63284_i | H(+) + NADPH + acetoacetyl-CoA <-> (R)-3-hydroxybutanoyl-CoA(4-) + NADP(+) | intracellular | 1.1.1.36 | MetaCyc_GI68_677_MONOMER | -
MNXR1262_i | H(+) + cobalt-precorrin-6A + NADPH <-> cobalt-precorrin-6B + NADP(+) | intracellular | - | MetaCyc_GI68_2466_MONOMER | -
MNXR17541_i | H(+) + S-adenosyl-L-homocysteine + cobalt-precorrin-7 <-> S-adenosyl-L-methionine + cobalt-precorrin-6B | intracellular | 2.1.1.- | - | -
MNXR24120_i | 2 H(+) + an epoxyqueuosine34 in tRNA + adenine + L-methionine zwitterion <-> a 7-aminomethyl-7-deazaguanosine34 in tRNA + S-adenosyl-L-methionine | intracellular | 2.4.99.17 | MetaCyc_GI68_3283_MONOMER or MetaCyc_GI68_3640_MONOMER | -
MNXR63854_i | 7-ammoniomethyl-7-deazaguanine + a guanine34 in tRNA <-> a 7-aminomethyl-7-deazaguanosine34 in tRNA + guanine | intracellular | 2.4.2.29 | MetaCyc_GI68_995_MONOMER | -
MNXR24172_i | H2O + guanosine <-> aldehydo-D-ribose + guanine | intracellular | 3.2.2.1 | - | -
MNXR5507_i | H2O + cytidine <-> aldehydo-D-ribose + cytosine | intracellular | 3.2.2.- | - | -
MNXR6175_i | H2O + uridine <-> uracil + aldehydo-D-ribose | intracellular | 3.2.2.3 | - | -
MNXR24255_i | beta-D-ribose <-> aldehydo-D-ribose | intracellular | - | - | -
MNXR24137_i | uracil + an AP(apurinic or apyrimidinic) site created by glycosylic bond cleavage <-> a DNA with uracil | intracellular | 3.2.2.27 | MetaCyc_GI68_1237_MONOMER or MetaCyc_GI68_2949_MONOMER | -
MNXR62085_i | H(+) + queuine + a guanine34 in tRNA <-> guanine + queuosine at position 34 of a tRNA | intracellular | 2.4.2.29 | MetaCyc_GI68_995_MONOMER | -
MNXR49556_i | an epoxyqueuosine34 in tRNA <-> queuosine at position 34 of a tRNA | intracellular | - | - | -
MNXR64211_i | S-adenosyl-L-homocysteine + tRNA containing N6-methyladenine <-> S-adenosyl-L-methionine + polynucleotide | intracellular | 2.1.1.55 | MetaCyc_GI68_3632_MONOMER | -
MNXR24277_i | S-adenosyl-L-homocysteine + a methylated ribosomal protein L11 <-> S-adenosyl-L-methionine + a non-methylated ribosomal protein L11 | intracellular | - | MetaCyc_GI68_3596_MONOMER | -
MNXR56999_i | H(+) + a 2'-O-methylguanosine18 in tRNA + S-adenosyl-L-homocysteine <-> S-adenosyl-L-methionine + a guanosine18 in tRNA | intracellular | 2.1.1.34 | MetaCyc_GI68_1127_MONOMER or MetaCyc_GI68_1134_MONOMER or MetaCyc_GI68_3487_MONOMER | -
MNXR24845_i | S-adenosyl-L-homocysteine + N7-methylguanine46 in tRNA <-> guanine46 in tRNA + S-adenosyl-L-methionine | intracellular | 2.1.1.33 | MetaCyc_GI68_3350_MONOMER | -
MNXR49040_i | H(+) + biotin + 2 5'-deoxyadenosine + 2 L-methionine zwitterion + an unsulfurated sulfur acceptor <-> dethiobiotin(1-) + 2 S-adenosyl-L-methionine + S-sulfanyl-[acceptor] | intracellular | 2.8.1.6 | MetaCyc_GI68_747_MONOMER | -
MNXR49860_i | H(+) + S-adenosyl-L-homocysteine + 5'-deoxyadenosine + L-methionine zwitterion + an unsulfurated sulfur acceptor + 2-methylthio-N-6-isopentyl adenosine-37 tRNA <-> 2 S-adenosyl-L-methionine + N-6-isopentyl adenosine-37 tRNA + S-sulfanyl-[acceptor] | intracellular | 2.8.1.- | MetaCyc_GI68_1126_MONOMER | -
MNXR62389_i | S-adenosyl-L-homocysteine + malonyl-CoA methyl ester <-> S-adenosyl-L-methionine + malonyl-CoA | intracellular | 2.1.1.197 | - | -
MNXR63793_i | H(+) + a hexanoyl-[acp] + malonyl-CoA <-> CoA + CO(2) + a 3-oxo-octanoyl-[acp] | intracellular | 2.3.1.41 | MetaCyc_GI68_900_MONOMER or MetaCyc_GI68_2564_MONOMER | -
MNXR37315_i | a 3-oxo-cis-Δ7-tetradecenoyl-[acp] + CO(2) + holo-[acyl-carrier protein] <-> a cis-Δ5-dodecenoyl-[acp] + a malonyl-[acp] | intracellular | 2.3.1.41 | MetaCyc_GI68_900_MONOMER or MetaCyc_GI68_2564_MONOMER | -
MNXR24132_i | H(+) + a trans-Δ3-cis-Δ5-dodecenoyl-[acp] + NADPH <-> a cis-Δ5-dodecenoyl-[acp] + NADP(+) | intracellular | 1.3.1.10 | - | -
MNXR60400_i: NADPH:quinone oxidoreductase | H(+) + a quinone + NADPH <-> a quinol + NADP(+) | intracellular | 1.6.5.10, 1.6.5.2 | MetaCyc_GI68_1467_MONOMER or MetaCyc_GI68_1469_MONOMER or MetaCyc_GI68_1473_MONOMER or MetaCyc_GI68_1767_MONOMER | -
MNXR37177_i | a quinone + (S)-malate <-> a quinol + oxaloacetate | intracellular | 1.1.5.4 | MetaCyc_GI68_3344_MONOMER | -
MNXR52452_i | a menaquinol + oxaloacetate <-> a menaquinone + (S)-malate | intracellular | 1.1.5.4 | - | -
MNXR63934_i | protoporphyrinogen(2-) + 3 a menaquinone <-> 3 a menaquinol + Protoporphyrin | intracellular | 1.3.5.3 | - | -
MNXR52112_i | succinate(2-) + a menaquinone <-> a menaquinol + fumarate(2-) | intracellular | 1.3.5.4 | MetaCyc_GI68_3295_MONOMER | -
MNXR22505_i | L-canavanine + fumarate(2-) <-> canavaninosuccinate | intracellular | 4.3.2.1 | MetaCyc_GI68_2864_MONOMER | -
MNXR20784_i | H(+) + canavaninosuccinate + diphosphate(3-) + AMP <-> O-ureidohomoserine + ATP + L-aspartate(1-) | intracellular | 6.3.4.5 | MetaCyc_GI68_2859_MONOMER | -
MNXR62581_i | H(+) + plastoquinone-9 + NADPH <-> plastoquinol-9 + NADP(+) | intracellular | 1.6.5.2 | MetaCyc_GI68_1467_MONOMER or MetaCyc_GI68_1469_MONOMER or MetaCyc_GI68_1473_MONOMER | -
MNXR26753_i | 2 plastoquinol-9 + dioxygen <-> 2 plastoquinone-9 + 2 H2O + 4 hnu | intracellular | 1.10.3.9 | MetaCyc_GI68_1472_MONOMER | -
MNXR7442_i: protein-dithiol:NADP+ oxidoreductase | H(+) + [protein]-disulfide + NADPH <-> [protein]-dithiol + NADP(+) | intracellular | 1.8.1.8 | MetaCyc_GI68_225_MONOMER | -
MNXR6962_i: pyruvate:NADP+ 2-oxidoreductase (CoA-acetylating) | CO(2) + acetyl-CoA(4-) + NADPH <-> CoA + pyruvate + NADP(+) | intracellular | 1.2.1.51 | MetaCyc_GI68_177_MONOMER | -
MNXR24265_i | 3 H(+) + methyl-1,4-benzoquinone + NADPH <-> methyl-1,4-benzoquinol + NADP(+) | intracellular | 1.6.5.- | MetaCyc_GI68_1467_MONOMER or MetaCyc_GI68_1469_MONOMER or MetaCyc_GI68_1473_MONOMER | -
MNXR2261_i: reduced-riboflavin:NADP+ oxidoreductase | 2 H(+) + riboflavin + NADPH <-> H(+) + reduced riboflavin + NADP(+) | intracellular | 1.5.1.30, 1.5.1.41 | MetaCyc_GI68_1234_MONOMER | -
RXN-14050 | 1-pyrroline-3-hydroxy-5-carboxylate + NADP(+) + 2 H2O <-> NADPH + H(+) + 4-hydroxy-L-glutamate: C5H8NO5 | intracellular | - | MetaCyc_GI68_1982_MONOMER | -
RXN-14014 | (4S)-4-hydroxy-2,3,4,5-tetrahydro-(2S)-dipicolinate + NADPH + H(+) <-> (S)-2,3,4,5-tetrahydrodipicolinate(2-) + NADP(+) + H2O | intracellular | - | MetaCyc_GI68_410_MONOMER | -
MNXR56780_i: hydrogen:NADP+ oxidoreductase | H(+) + NADPH <-> NADP(+) + H2 | intracellular | 1.12.1.2, 1.12.1.3 | MetaCyc_GI68_188_MONOMER | -
MNXR56779_i: hydrogen:ferredoxin oxidoreductase | 2 H(+) + reduced ferredoxin <-> oxidized ferredoxin + H2 | intracellular | 1.12.7.2, 1.12.99.- | MetaCyc_GI68_186_MONOMER or MetaCyc_GI68_3337_MONOMER | -
MNXR8401_i: 3-(indol-3-yl)pyruvate:ferredoxin oxidoreductase (decarboxylating,CoA-indole-acetylating) | CO(2) + reduced ferredoxin + indol-3-ylacetyl-CoA(4-) <-> CoA + oxidized ferredoxin + 3-(indol-3-yl)pyruvate | intracellular | 1.2.7.8 | MetaCyc_GI68_2203_MONOMER or MetaCyc_GI68_2204_MONOMER | -
MNXR7354_i: CoA:NADP+ oxidoreductase | H(+) + CoA-disulfide + NADPH <-> 2 CoA + NADP(+) | intracellular | 1.8.1.14 | MetaCyc_GI68_881_MONOMER | -
MNXR64196_i | H2O + (S)-2,3,4,5-tetrahydrodipicolinate(2-) + succinyl-CoA <-> CoA + L-2-succinylamino-6-oxoheptanedioate(3-) | intracellular | 2.3.1.117 | MetaCyc_GI68_1563_MONOMER | -
MNXR56370_i: 2-Acetolactate pyruvate-lyase (carboxylating) | pyruvate + 2-Hydroxyethyl-ThPP <-> H(+) + 2-acetyllactate + Thiamine diphosphate | intracellular | 2.2.1.6 | Odosp_2906 or Odosp_2907 | -
MNXR62612_i | Thiamine diphosphate + a [pyruvate dehydrogenase E2 protein] N6-S-acetyldihydrolipoyl-L-lysine <-> a [pyruvate dehydrogenase E2 protein] N6-lipoyl-L-lysine + 2-Hydroxyethyl-ThPP | intracellular | - | MetaCyc_GI68_1795_MONOMER | -
MNXR24112_i | H(+) + pyruvate + a [pyruvate dehydrogenase E2 protein] N6-lipoyl-L-lysine <-> CO(2) + a [pyruvate dehydrogenase E2 protein] N6-S-acetyldihydrolipoyl-L-lysine | intracellular | 1.2.4.1 | MetaCyc_GI68_1795_MONOMER | -
MNXR24111_i | CoA + a [pyruvate dehydrogenase E2 protein] N6-S-acetyldihydrolipoyl-L-lysine <-> a [pyruvate dehydrogenase E2 protein] N6-dihydrolipoyl-L-lysine + acetyl-CoA(4-) | intracellular | 2.3.1.12 | MetaCyc_GI68_1795_MONOMER | -
MNXR24110_i | H(+) + NADH(2-) + a [pyruvate dehydrogenase E2 protein] N6-lipoyl-L-lysine <-> a [pyruvate dehydrogenase E2 protein] N6-dihydrolipoyl-L-lysine + NAD(+) | intracellular | 1.8.1.4 | MetaCyc_GI68_1795_MONOMER or MetaCyc_GI68_1321_MONOMER or MetaCyc_GI68_2214_MONOMER | -
MNXR23934_i | H(+) + NADH(2-) + a trans-octadec-2-enoyl-[acp] <-> a stearoyl-[acp] + NAD(+) | intracellular | 1.3.1.9 | - | -
MNXR63775_i | H2O + a stearoyl-[acp] <-> H(+) + stearate + holo-[acyl-carrier protein] | intracellular | 3.1.2.14 | - | -
MNXR64009_i | a cis-delta17-C36:1-[acp] + a malonyl-[acp] <-> a cis-delta19-3-oxo-C38:1-[acp] + CO(2) + holo-[acyl-carrier protein] | intracellular | 2.3.1.41 | MetaCyc_GI68_900_MONOMER or MetaCyc_GI68_2564_MONOMER | -
MNXR64020_i | a cis-delta11-3-oxo-C30:1-[acp] + CO(2) + holo-[acyl-carrier protein] <-> a cis-delta9-C28:1-[acp] + a malonyl-[acp] | intracellular | 2.3.1.41 | MetaCyc_GI68_900_MONOMER or MetaCyc_GI68_2564_MONOMER | -
MNXR64045_i | a cis-delta5-C24:1-[acp] + a malonyl-[acp] <-> a cis-delta7-3-oxo-C26:1-[acp] + CO(2) + holo-[acyl-carrier protein] | intracellular | 2.3.1.41 | MetaCyc_GI68_900_MONOMER or MetaCyc_GI68_2564_MONOMER | -
MNXR64034_i | a cis-delta11-C30:1-[acp] + a malonyl-[acp] <-> a cis-delta13-3-oxo-C32:1-[acp] + CO(2) + holo-[acyl-carrier protein] | intracellular | 2.3.1.41 | MetaCyc_GI68_900_MONOMER or MetaCyc_GI68_2564_MONOMER | -
MNXR64047_i | a cis-delta13-C32:1-[acp] + a malonyl-[acp] <-> a cis-delta15-3-oxo-C34:1-[acp] + CO(2) + holo-[acyl-carrier protein] | intracellular | 2.3.1.41 | MetaCyc_GI68_900_MONOMER or MetaCyc_GI68_2564_MONOMER | -
MNXR64038_i | a cis-docos-3-enoyl-[acp] + a malonyl-[acp] <-> a cis-delta5-3-oxo-C24:1-[acp] + CO(2) + holo-[acyl-carrier protein] | intracellular | 2.3.1.41 | MetaCyc_GI68_900_MONOMER or MetaCyc_GI68_2564_MONOMER | -
MNXR61508_i | CO(2) + a 3-oxoacyl-[acp] + holo-[acyl-carrier protein] <-> a malonyl-[acp] + acyl-[acyl-carrier protein] | intracellular | 2.3.1.41 | MetaCyc_GI68_900_MONOMER or MetaCyc_GI68_2564_MONOMER | -
MNXR47463_i | CO(2) + an acetoacetyl-[acp] + holo-[acyl-carrier protein] <-> acetyl-[acyl-carrier protein] + a malonyl-[acp] | intracellular | 2.3.1.41 | - | -
MNXR62017_i | H(+) + holo-[acyl-carrier protein] + malonyl-CoA <-> CoA + a malonyl-[acp] | intracellular | 2.3.1.39 | MetaCyc_GI68_3055_MONOMER or MetaCyc_GI68_3582_MONOMER | -
MNXR37931_i | a cis-Δ3-decenoyl-[acp] + a malonyl-[acp] <-> a 3-oxo-cis-Δ5-dodecenoyl-[acp] + CO(2) + holo-[acyl-carrier protein] | intracellular | - | - | -
MNXR37887_i | H2O + a palmitoyl-[acp] <-> H(+) + palmitate + holo-[acyl-carrier protein] | intracellular | 3.1.2.14 | - | -
MNXR37889_i | petroselinate + holo-[acyl-carrier protein] <-> a petroselinoyl-[acp] + H2O | intracellular | 3.1.2.14 | - | -
MNXR37790_i | a 3-oxo-petroslinoyl-[acp] + CO(2) + holo-[acyl-carrier protein] <-> a Δ4-hexadecenoyl-[acp] + a malonyl-[acp] | intracellular | - | - | -
MNXR22144_i | H2O + 1-palmitoyl-2-linoleoyl-phosphatidylcholine <-> H(+) + palmitate + 2-18:2(9Z,12Z)-lysophosphatidylcholine | intracellular | 3.1.1.32 | MetaCyc_GI68_400_MONOMER | -
MNXR9219_i | 2 H(+) + S-adenosyl-L-methionine + cobalt-precorrin-7 <-> CO(2) + S-adenosyl-L-homocysteine + cobalt-precorrin-8x | intracellular | 2.1.1.196 | - | -
MNXR37818_i | cobalt-precorrin-8x <-> cobyrinate | intracellular | - | MetaCyc_GI68_2473_MONOMER | -
MNXR63614_i | 2 H2O + 2 ATP + 2 L-glutamine zwitterion + cobyrinate <-> 3 H(+) + 2 ADP + 2 L-glutamate + 2 phosphate + cob(II)yrinic acid a,c diamide(4-) | intracellular | 6.3.5.11 | MetaCyc_GI68_2496_MONOMER | -
MNXR62101_i | 3 H(+) + flavin mononucleotide + 2 cob(I)yrinate a,c-diamide <-> FMNH2 + 2 cob(II)yrinic acid a,c diamide(4-) | intracellular | 1.16.8.1 | MetaCyc_GI68_1203_MONOMER | -
MNXR23444_i | H(+) + NADH(2-) + FMNH2 + dioxygen <-> 5,6-dimethylbenzimidazole + D-erythrose 4-phosphate(2-) + unknown + NAD(+) | intracellular | 1.14.99.40 | - | -
MNXR23949_i | H(+) + NADH(2-) + a trans hex-2-enoyl-[acp] <-> a hexanoyl-[acp] + NAD(+) | intracellular | 1.3.1.9 | - | -
MNXR23952_i | H(+) + NADH(2-) + a trans dodec-2-enoyl-[acp] <-> a dodecanoyl-[acp] + NAD(+) | intracellular | 1.3.1.9 | - | -
MNXR56671_i: acyl-[acyl-carrier-protein]:NAD+ oxidoreductase | H(+) + NADH(2-) + a trans-2-enoyl-[acyl-carrier protein] <-> NAD(+) + acyl-[acyl-carrier protein] | intracellular | 1.3.1.9 | MetaCyc_GI68_770_MONOMER | -
RXN-13835 | acyl-[acyl-carrier protein] + a reduced flavodoxin + dioxygen <-> a 7-hydroxy-long-chain acyl-[acp]: + an oxidized flavodoxin + H2O | intracellular | - | - | -
MNXR24366_i | H2O + dGTP(3-) + an oxidized flavodoxin <-> a reduced flavodoxin + GTP | intracellular | - | - | -
MNXR24365_i | H2O + dATP + an oxidized flavodoxin <-> ATP + a reduced flavodoxin | intracellular | - | - | -
MNXR24363_i | H2O + dCTP(3-) + an oxidized flavodoxin <-> a reduced flavodoxin + CTP(3-) | intracellular | - | - | -
MNXR24364_i | H2O + an oxidized flavodoxin + dUTP(3-) <-> UTP (3-) + a reduced flavodoxin | intracellular | - | - | -
RXN-13837 | 7-oxoheptanoyl-[acyl-carrier-protein]: + an oxidized flavodoxin + H2O <-> a pimelyl-[acp] + a reduced flavodoxin + H(+) | intracellular | - | - | -
RXN-13834 | acyl-[acyl-carrier protein] + 2 a reduced flavodoxin + 3 dioxygen <-> a pimelyl-[acp] + an n-alkanal + 2 an oxidized flavodoxin + 3 H2O + H(+) | intracellular | - | - | -
RXN-13991 | a 7,8-dihydroxy-long-chain acyl-[acp]: + dioxygen + a reduced flavodoxin <-> 7-oxoheptanoyl-[acyl-carrier-protein]: + an n-alkanal + 2 H2O + an oxidized flavodoxin | intracellular | - | - | -
RXN-13836 | a 7-hydroxy-long-chain acyl-[acp]: + a reduced flavodoxin + dioxygen <-> a 7,8-dihydroxy-long-chain acyl-[acp]: + an oxidized flavodoxin + H2O | intracellular | - | - | -
MNXR49917_i | S-adenosyl-L-methionine + a reduced flavodoxin + a [formate C acetyltransferase]-glycine <-> a [formate C acetyltransferase]-glycin -2-yl radical + a flavodoxin semiquinone + 5'-deoxyadenosine + L-methionine zwitterion | intracellular | 1.97.1.4 | MetaCyc_GI68_3722_MONOMER | -
MNXR20781_i | S-adenosyl-L-methionine + an inactive ribonucleoside triphosphate reductase <-> an active ribonucleoside triphosphate reductase + 5'-deoxyadenosine + L-methionine zwitterion | intracellular | 1.97.1.- | MetaCyc_GI68_2588_MONOMER | -
MNXR57577_i | 3 H(+) + 5'-deoxyadenosine + formate + L-methionine zwitterion + 4-amino-2-methyl-5-phosphonatomethylpyrimidine(2-) + carbon monoxide <-> S-adenosyl-L-methionine + 5-amino-1-(5-phosphonato-D-ribosyl)imidazol-3-ium | intracellular | 4.1.99.17 | MetaCyc_GI68_637_MONOMER | -
MNXR4115_i | H(+) + precorrin-3A(7-) + S-adenosyl-L-homocysteine <-> S-adenosyl-L-methionine + precorrin-2(7-) | intracellular | 2.1.1.130 | MetaCyc_GI68_2452_MONOMER | -
MNXR6043_i | S-adenosyl-L-homocysteine + precorrin-2(7-) <-> S-adenosyl-L-methionine + precorrin-1(8-) | intracellular | 2.1.1.107 | - | -
MNXR5475_i: S-adenosyl-L-methionine:uroporphyrinogen-III C-methyltransferase | H(+) + S-adenosyl-L-homocysteine + precorrin-1(8-) <-> S-adenosyl-L-methionine + uroporphyrinogen III(8-) | intracellular | 2.1.1.107 | - | -
MNXR49698_i | S-adenosyl-L-homocysteine + a methylated methyl acceptor <-> S-adenosyl-L-methionine + a demethylated methyl acceptor | intracellular | 2.1.1.- | - | -
MNXR8095_i: S-adenosyl-L-methionine:fluoride adenosyltransferase | 5'-deoxy-5'-fluoroadenosine + L-methionine zwitterion <-> S-adenosyl-L-methionine + fluoride | intracellular | 2.5.1.63 | - | -
MNXR32316_i | H(+) + S-adenosyl-L-homocysteine + acetate + precorrin-6A <-> precorrin-5(8-) + S-adenosyl-L-methionine + H2O | intracellular | 2.1.1.152 | - | -
MNXR19359_i: R02961 | H(+) + DNA-6-Methyl-Amino-Purines + S-adenosyl-L-homocysteine <-> DNA-Adenines + S-adenosyl-L-methionine | intracellular | 2.1.1.72 | MetaCyc_GI68_2478_MONOMER | -
MNXR9218_i | 2 H(+) + S-adenosyl-L-homocysteine + cobalt-precorrin-6A <-> S-adenosyl-L-methionine + cobalt-precorrin-5B | intracellular | 2.1.1.195 | MetaCyc_GI68_2466_MONOMER | -
MNXR9226_i | H2O + cobalt-precorrin-5A <-> H(+) + cobalt-precorrin-5B + acetaldehyde | intracellular | 3.7.1.12 | MetaCyc_GI68_2468_MONOMER | -
MNXR8202_i: fluoroacetaldehyde:L-threonine aldehydetransferase | 4-fluoro-L-threonine zwitterion + acetaldehyde <-> L-threonine zwitterion + fluoroacetaldehyde | intracellular | 2.2.1.8 | - | -
MNXR8037_i: fluoroacetaldehyde:NAD+ oxidoreductase | H2O + fluoroacetaldehyde + NAD(+) <-> 2 H(+) + NADH(2-) + fluoroacetate | intracellular | 1.2.1.69 | - | -
MNXR22914_i | H(+) + NADH(2-) + 3-methylthiopropanal <-> 3-methylthiopropanol + NAD(+) | intracellular | 1.1.1.1 | MetaCyc_GI68_3229_MONOMER | -
MNXR8926_i: Secondary_alcohol:NAD+ oxidoreductase | H(+) + NADH(2-) + ketone <-> a secondary alcohol + NAD(+) | intracellular | 1.1.1.1, 1.1.1.- | MetaCyc_GI68_3229_MONOMER | -
MNXR21100_i | H(+) + NADH(2-) + 3-methoxy-4-hydroxyphenylglycolaldehyde <-> 3-methoxy-4-hydroxyphenylglycol + NAD(+) | intracellular | 1.1.1.1 | MetaCyc_GI68_3229_MONOMER | -